Riboflavin metabolism in an organism or community that the file does not name
Subsystem of KG4_re.fbamodel (YunliEricHsieh/IMIC), a genome-scale metabolic model of an organism or community that the file does not name. It holds 9 reactions and 5 genes.
The model file names no subsystems; reactions are grouped by the subsystem or pathway that their identifiers have in BiGG, VMH, KEGG or MetaCyc, so a group may be only a fragment of its pathway.

1. D-ribulose 5-phosphate formate-lyase (L-3,4-dihydroxybutan-2-one 4-phosphate-forming), EC 4.1.99.12
   D-Ribulose5-phosphate => Formate + H+ + 3-4-dihydroxy-2-butanone4-phosphate  (cytosol)
   Genes: gene-HLX46_RS11620
   Rhea 18458, 18460; KEGG R07281; MetaNetX MNXR97178

2. 5-amino-6-(D-ribitylamino)uracil butanedionetransferase, EC 2.5.1.78
   4--1-D-Ribitylamino-5-aminouracil + 3-4-dihydroxy-2-butanone4-phosphate => 2 H2O + Phosphate + H+ + 6-7-Dimethyl-8--1-D-ribityllumazine  (cytosol)
   Genes: gene-HLX46_RS11615
   Rhea 26155; KEGG R04457; MetaNetX MNXR97501

3. 6,7-Dimethyl-8-(1-D-ribityl)lumazine:6,7-dimethyl-8-(1-D-ribityl)lumazine 2,3-butanediyltransferase, EC 2.5.1.9
   H+ + 2 6-7-Dimethyl-8--1-D-ribityllumazine => Riboflavin + 4--1-D-Ribitylamino-5-aminouracil  (cytosol)
   Genes: gene-HLX46_RS11625
   Rhea 20773, 20775; KEGG R00066; MetaNetX MNXR103430

4. ATP:riboflavin 5'-phosphotransferase, EC 2.7.1.26
   ATP + Riboflavin <=> ADP + FMN + H+  (cytosol)
   Genes: gene-HLX46_RS06550
   Rhea 14358, 14360; KEGG R00549; MetaNetX MNXR103429

5. ATP:FMN adenylyltransferase, EC 2.7.7.2
   ATP + FMN => PPi + FAD  (cytosol)
   Genes: gene-HLX46_RS06550
   Rhea 17240, 17238; KEGG R00161; MetaNetX MNXR95501

6. GTP 7,8-8,9-dihydrolase (diphosphate-forming), EC 3.5.4.25
   3 H2O + GTP => PPi + Formate + 3 H+ + 2,5-Diamino-6-(5'-phosphoribosylamino)-4-pyrimidineone  (cytosol)
   Genes: gene-HLX46_RS11620
   Rhea 24899, 23705; KEGG R00425; MetaNetX MNXR141834, MNXR100455

7. 2,5-Diamino-6-hydroxy-4-(5-phosphoribosylamino)-pyrimidine 2-aminohydrolase, EC 3.5.4.26
   H2O + H+ + 2,5-Diamino-6-(5'-phosphoribosylamino)-4-pyrimidineone => NH3 + 5-Amino-6--5-phosphoribosylaminouracil  (cytosol)
   Genes: gene-HLX46_RS11630
   Rhea 21871, 21869; KEGG R03459; MetaNetX MNXR141996, MNXR97435

8. 5-amino-6-(5-phosphoribitylamino)uracil:NADP+ 1'-oxidoreductase, EC 1.1.1.193
   NADP + 5-Amino-6--5-phosphoribitylaminouracil <=> NADPH + H+ + 5-Amino-6--5-phosphoribosylaminouracil  (cytosol)
   Genes: gene-HLX46_RS11630
   Rhea 17847, 17848; KEGG R03458; MetaNetX MNXR95898

9. 2,5-diamino-6-ribitylamino-4(3H)-pyrimidinone 5'-phosphate deaminase, EC 3.5.4.-
   H2O + H+ + 2,5-diamino-6-ribitylamino-4(3H)-pyrimidinone 5'-phosphate => NH3 + 5-Amino-6--5-phosphoribitylaminouracil  (cytosol)
   Genes: gene-HLX46_RS11630
   KEGG R09377; MetaNetX MNXR142381, MNXR112805

Genes: gene-HLX46_RS11620, gene-HLX46_RS06550, gene-HLX46_RS11615, gene-HLX46_RS11625, gene-HLX46_RS11630